beta-Lactam resistance - Staphylococcus aureus CA-347 (MRSA)
KEGG pathway sauc01501
Organism: Staphylococcus aureus CA-347 (MRSA) (Prokaryotes > Bacteria > Bacilli > Staphylococcus)
The steps and any description are KEGG's general ones. This genome's genes are matched to them by orthology.
Class: Human Diseases > Drug resistance: antimicrobial

The beta-lactam antibiotics are the most widely used group of antibiotics, which exert their effect by interfering with the structural crosslinking of peptidoglycans in bacterial cell walls. Over the past decades, a rapid increase in the number of beta-lactam-resistant clinical isolates is observed. Bacterial resistance to beta-lactam antibiotics can be achieved by any of the following strategies: producing inactivating enzymes called beta-lactamases, altering the beta-lactam targets of penicillin-binding proteins (PBPs), reducing transport of beta-lactams into the periplasmic space via changes in porins, and using the mechanisms for exclusion of beta-lactams by way of efflux pumps. Resistance may result from intrinsic properties of organisms, through gene mutations, and through plasmid- and transposon-specified genes.

[Interactions and regulation (reference wiring, genes placed by orthology)]
- blaZ inhibits beta-Lactam antibiotics.
- beta-Lactam antibiotics inhibits CA347_1096 [pbpA], CA347_1387 [mrcA], CA347_1548 [pbp3] and bmrA.
- beta-Lactam antibiotics indirectly activates CA347_907 [oppA] group (CA347_907 [oppA], CA347_903 [oppB], CA347_904 [oppC], CA347_905 [oppD], CA347_906 [oppF]).
- beta-Lactam antibiotics activates blaR1 and mecR1.
- blaR1 inhibits mecI.
- mecI represses expression of blaZ and mecA.
- mecR1 inhibits mecI.

[Genes]
- mecI (CA347_2799): BlaI family transcriptional regulator, penicillinase repressor [K02171]
- blaR1 (CA347_2798): bla regulator protein blaR1 [K02172]
- mecA (CA347_39): penicillin-binding protein 2' [K02545; EC 3.4.16.4]
- mecI (CA347_41): BlaI family transcriptional regulator, methicillin resistance regulatory protein [K02546]
- mecR1 (CA347_40): methicillin resistance protein [K02547]
- CA347_1387: penicillin-binding protein 1A [K05366; EC 2.4.99.28, 3.4.16.4]
- CA347_906: oligopeptide transport system ATP-binding protein [K10823]
- CA347_1096: penicillin-binding protein 1 [K12552; EC 3.4.-.-]
- CA347_1548: penicillin-binding protein 3 [K12553; EC 3.4.-.-]
- CA347_907: oligopeptide transport system substrate-binding protein [K15580]
- CA347_903: oligopeptide transport system permease protein [K15581]
- CA347_904: oligopeptide transport system permease protein [K15582]
- CA347_905: oligopeptide transport system ATP-binding protein [K15583]
- bmrA (CA347_657): ATP-binding cassette, subfamily B, bacterial AbcA/BmrA [K18104; EC 7.6.2.2]
- blaZ (CA347_2797): beta-lactamase class A BlaZ [K18766; EC 3.5.2.6]

[Modules complete in this genome]
- Methicillin resistance (M00625)
- beta-Lactam resistance, Bla system (M00627)
